Lactobacillus kunkeei strain FF30-6 (Tjmoutinho/Lactobacillus): Lysine biosynthesis
Organism: Apilactobacillus kunkeei
7 reactions and 4 genes.
The model file names no subsystems; reactions are grouped by the subsystem or pathway that their identifiers have in BiGG, VMH, KEGG or MetaCyc, so a group may be only a fragment of its pathway.

1. N6-Acetyl-LL-2,6-diaminoheptanedioate amidohydrolase, EC 3.5.1.47
   H2O + N-acetyl-LL-2,6-diaminopimelate <=> Acetate + LL-2,6-Diaminopimelate  (cytosol)
   Genes: 148814_._25_._peg_._1133

2. LL-2,6-Diaminoheptanedioate 2-epimerase, EC 5.1.1.7
   LL-2,6-Diaminopimelate <=> meso-2,6-Diaminopimelate  (cytosol)
   Genes: 148814_._25_._peg_._1137

3. meso-2,6-diaminoheptanedioate carboxy-lyase (L-lysine-forming), EC 4.1.1.20
   H+ + meso-2,6-Diaminopimelate <=> CO2 + L-Lysine  (cytosol)
   Genes: 148814_._25_._peg_._1135

4. UDP-N-acetylmuramoyl-L-alanyl-D-glutamate:(L)-meso-2,6-diaminoheptanedioate gamma-ligase (ADP-forming), EC 6.3.2.13
   ATP + meso-2,6-Diaminopimelate + UDP-N-acetylmuramoyl-L-alanyl-D-glutamate => ADP + Phosphate + H+ + UDP-N-acetylmuramoyl-L-alanyl-D-gamma-glutamyl-meso-2-6-diaminopimelate  (cytosol)

5. UDP-N-acetylmuramoyl-L-alanyl-D-glutamyl-meso-2,6-diaminoheptanedioate:D-alanyl-D-alanine ligase(ADP-forming), EC 6.3.2.10, 6.3.2.15
   ATP + Ala-Ala + UDP-N-acetylmuramoyl-L-alanyl-D-gamma-glutamyl-meso-2-6-diaminopimelate => ADP + Phosphate + H+ + UDP-N-acetylmuramoyl-L-alanyl-D-glutamyl-6-carboxy-L-lysyl-D-alanyl- D-alanine  (cytosol)

6. rxn03012, EC 3.5.99.-
   L-2-Amino-6-oxopimelate => H2O + H+ + tetrahydrodipicolinate  (cytosol)

7. Acetyl-CoA:L-2,3,4,5-tetrahydrodipicolinate N2-acetyltransferase, EC 2.3.1.89
   H2O + Acetyl-CoA + tetrahydrodipicolinate <=> CoA + L-2-Acetamido-6-oxopimelate  (cytosol)
   Genes: 148814_._25_._peg_._1134

Genes: 148814_._25_._peg_._1134, 148814_._25_._peg_._1137, 148814_._25_._peg_._1133, 148814_._25_._peg_._1135